One subsystem of Tepidimicrobiaceae_MAG_09__testmultiplegenomes_RAST_fbamodel_SEED_model (TheMEMOLab/SalmonMicrobialGenomeAtlas_SMGA), a genome-scale metabolic model of an organism or community that the file does not name: 8 reactions and 10 genes.
The model file names no subsystems; reactions are grouped by the subsystem or pathway that their identifiers have in BiGG, VMH, KEGG or MetaCyc, so a group may be only a fragment of its pathway.

reaction | equation | compartment | EC | gene rule | PMID
UDP-N-acetylmuramate:NADP+ oxidoreductase | NADP + UDP-MurNAc <-> NADPH + H+ + UDP-N-acetylglucosamine enolpyruvate | cytosol_0 | 1.1.1.158, 1.3.1.98 | Tepidimicrobiaceae_MAG_09__testmultiplegenomes.RAST.CDS.865 | -
Acetyl-CoA:D-glucosamine-1-phosphate N-acetyltransferase | Acetyl-CoA + D-Glucosamine1-phosphate -> CoA + H+ + N-Acetyl-D-glucosamine1-phosphate | cytosol_0 | 2.3.1.157 | Tepidimicrobiaceae_MAG_09__testmultiplegenomes.RAST.CDS.647 and Tepidimicrobiaceae_MAG_09__testmultiplegenomes.RAST.CDS.647 | -
UTP:N-acetyl-alpha-D-glucosamine-1-phosphate uridylyltransferase | UTP + N-Acetyl-D-glucosamine1-phosphate -> PPi + UDP-N-acetylglucosamine | cytosol_0 | 2.7.7.23 | Tepidimicrobiaceae_MAG_09__testmultiplegenomes.RAST.CDS.647 and Tepidimicrobiaceae_MAG_09__testmultiplegenomes.RAST.CDS.647 | -
UDP-N-acetyl-D-glucosamine 2-epimerase | H2O + UDP-N-acetylglucosamine -> UDP + N-Acetyl-D-mannosamine | cytosol_0 | 3.2.1.183, 5.1.3.14 | Tepidimicrobiaceae_MAG_09__testmultiplegenomes.RAST.CDS.1427 or Tepidimicrobiaceae_MAG_09__testmultiplegenomes.RAST.CDS.525 | -
UDP-N-acetyl-D-glucosamine 2-epimerase | UDP-N-acetylglucosamine <-> UDP-N-acetyl-D-mannosamine | cytosol_0 | 5.1.3.14 | Tepidimicrobiaceae_MAG_09__testmultiplegenomes.RAST.CDS.1427 or Tepidimicrobiaceae_MAG_09__testmultiplegenomes.RAST.CDS.525 | -
Phosphoenolpyruvate UDP N acetyl D glucosamine 1 carboxyvinyl transferase | UDP-N-acetylglucosamine + Phosphoenolpyruvate -> Phosphate + UDP-N-acetylglucosamine enolpyruvate | cytosol_0 | 2.5.1.7 | Tepidimicrobiaceae_MAG_09__testmultiplegenomes.RAST.CDS.538 or Tepidimicrobiaceae_MAG_09__testmultiplegenomes.RAST.CDS.1076 | -
D-Glucosamine 1-phosphate 1,6-phosphomutase | D-Glucosamine1-phosphate <-> D-Glucosamine phosphate | cytosol_0 | 5.4.2.10 | Tepidimicrobiaceae_MAG_09__testmultiplegenomes.RAST.CDS.1321 or Tepidimicrobiaceae_MAG_09__testmultiplegenomes.RAST.CDS.92 or Tepidimicrobiaceae_MAG_09__testmultiplegenomes.RAST.CDS.90 | -
D glucosamine 6 phosphate aminohydrolase ketol isomerizing | H2O + D-Glucosamine phosphate -> NH3 + D-fructose-6-phosphate | cytosol_0 | 3.5.99.6 | Tepidimicrobiaceae_MAG_09__testmultiplegenomes.RAST.CDS.967 | -

Subsystem: Amino sugar and nucleotide sugar metabolism